Pyrimidine metabolism in Saccharomyces cerevisiae S288C
Subsystem of Model Exported from COBRA Toolbox (hongzhonglu/yeast_GEM_multi_omics_analysis), a genome-scale metabolic model of Saccharomyces cerevisiae S288C. It holds 51 reactions and 29 genes.

reaction | equation | compartment | EC | gene rule | PMID
carbamoyl-phosphate synthase (glutamine-hydrolysing) | 2 ATP + bicarbonate + H2O + L-glutamine -> 2 ADP + carbamoyl phosphate + 2 H+ + L-glutamate + phosphate | cytoplasm | - | URA2 [YJL130C] and CPA2 [YJR109C] and CPA1 [YOR303W] | -
aspartate carbamoyltransferase | carbamoyl phosphate + L-aspartate -> H+ + N-carbamoyl-L-aspartate + phosphate | cytoplasm | - | URA2 [YJL130C] | -
dihydroorotase | (S)-dihydroorotate + H2O <-> H+ + N-carbamoyl-L-aspartate | cytoplasm | - | URA4 [YLR420W] | -
dCMP deaminase | dCMP + H+ + H2O <-> ammonium + dUMP | cytoplasm | - | DCD1 [YHR144C] | -
thymidylate synthase | 5,10-methylenetetrahydrofolate + dUMP -> dihydrofolic acid + dTMP | cytoplasm | - | CDC21 [YOR074C] | -
5'-nucleotidase (dTMP) | dTMP + H2O -> phosphate + thymidine | cytoplasm | - | YGK1 [YGL101W] or YBR242W | -
thymidine kinase (ATP:thymidine) | ATP + thymidine -> ADP + dTMP + H+ | cytoplasm | - | - | -
uridylate kinase (dUMP) | ATP + dUMP -> ADP + dUDP | cytoplasm | - | URA6 [YKL024C] | -
nucleoside diphosphate kinase | ATP + dUDP <-> ADP + dUTP | cytoplasm | - | YNK1 [YKL067W] | -
dUTP diphosphatase | dUTP + H2O -> diphosphate + dUMP + H+ | cytoplasm | - | HAM1 [YJR069C] or DUT1 [YBR252W] | -
5'-nucleotidase (dUMP) | dUMP + H2O -> 2'-deoxyuridine + phosphate | cytoplasm | - | - | -
deoxyuridine kinase (ATP:deoxyuridine) | 2'-deoxyuridine + ATP -> ADP + dUMP + H+ | cytoplasm | - | - | -
dihydoorotic acid dehydrogenase | (S)-dihydroorotate + fumarate -> orotate + succinate | cytoplasm | - | URA1 [YKL216W] | -
orotate phosphoribosyltransferase | diphosphate + orotidine 5'-(dihydrogen phosphate) <-> orotate + PRPP | cytoplasm | - | URA5 [YML106W] or URA10 [YMR271C] | -
nucleoside diphosphatase | H2O + UDP -> H+ + phosphate + UMP | cytoplasm | - | GDA1 [YEL042W] | -
nucleoside diphosphate kinase | ATP + dTDP -> ADP + dTTP | cytoplasm | - | YNK1 [YKL067W] | -
nucleoside-diphosphate kinase (ATP:UDP) | ATP + UDP -> ADP + UTP | cytoplasm | - | YNK1 [YKL067W] | -
CTP synthase (glutamine) | ATP + H2O + L-glutamine + UTP -> ADP + CTP + 2 H+ + L-glutamate + phosphate | cytoplasm | - | URA7 [YBL039C] or URA8 [YJR103W] | -
ribonucleoside-triphosphate reductase (CTP) | CTP + H+ + TRX1 -> dCTP + H2O + TRX1 disulphide | cytoplasm | - | TRX2 [YGR209C] | -
CTP synthase (NH3) | ammonium + ATP + UTP -> ADP + CTP + 2 H+ + phosphate | cytoplasm | - | URA7 [YBL039C] or URA8 [YJR103W] | -
ribonucleoside-triphosphate reductase (UTP) | H+ + UTP + TRX1 -> dUTP + H2O + TRX1 disulphide | cytoplasm | - | TRX2 [YGR209C] | -
orotidine-5'-phosphate decarboxylase | H+ + orotidine 5'-(dihydrogen phosphate) -> carbon dioxide + UMP | cytoplasm | - | URA3 [YEL021W] | -
UMP kinase | ATP + UMP -> ADP + UDP | cytoplasm | - | URA6 [YKL024C] | -
ribonucleotide reductase | CDP + H+ + TRX1 -> dCDP + H2O + TRX1 disulphide | cytoplasm | - | RNR1 [YER070W] or RNR4 [YGR180C] or RNR3 [YIL066C] or RNR2 [YJL026W] | -
UMP kinase | ATP + UMP -> ADP + UDP | cytoplasm | - | URA6 [YKL024C] | -
uridylate kinase (dUMP) | ATP + dUMP -> ADP + dUDP | cytoplasm | - | URA6 [YKL024C] | -
5'-nucleotidase (dCMP) | dCMP + H2O -> deoxycytidine + phosphate | cytoplasm | - | YGK1 [YGL101W] or YBR242W | -
CMP nucleosidase | CMP + H2O -> cytosine + ribose-5-phosphate | cytoplasm | - | - | -
cytosine deaminase | cytosine + H+ + H2O -> ammonium + uracil | cytoplasm | - | FCY1 [YPR062W] | -
yUMP synthetase | ribose-5-phosphate + uracil <-> H2O + pseudouridine 5'-phosphate | cytoplasm | - | DEG1 [YFL001W] or PUS2 [YGL063W] or PUS4 [YNL292W] or PUS1 [YPL212C] | -
pyrimidine-nucleoside phosphorylase (uracil) | phosphate + uridine <-> alpha-D-ribose 1-phosphate(2-) + uracil | cytoplasm | - | - | -
cytidylate kinase (CMP) | ATP + CMP -> ADP + CDP | cytoplasm | - | URA6 [YKL024C] | -
nucleoside diphosphate kinase | ATP + CDP -> ADP + CTP | cytoplasm | - | YNK1 [YKL067W] | -
ribonucleotide reductase | CDP + H+ + TRX1 -> dCDP + H2O + TRX1 disulphide | cytoplasm | - | RNR1 [YER070W] or RNR4 [YGR180C] or RNR3 [YIL066C] or RNR2 [YJL026W] | -
nucleoside diphosphate kinase | ATP + dCDP -> ADP + dCTP | cytoplasm | - | YNK1 [YKL067W] | -
cytidylate kinase (dCMP) | ATP + dCMP <-> ADP + dCDP | cytoplasm | - | URA6 [YKL024C] | -
alkaline phosphatase | H2O + uridine 2'-phosphate -> phosphate + uridine | cytoplasm | - | - | -
Uridine 3'-monophosphate phosphohydrolase | H2O + 3'-UMP -> phosphate + uridine | cytoplasm | - | - | -
alkaline phosphatase | H2O + cytidine 2'-phosphate -> cytidine + phosphate | cytoplasm | - | - | -
deoxynucleotide 3'-phosphatase | H2O + thymidine 3'-monophosphate -> phosphate + thymidine | cytoplasm | - | - | -
nucleotide-specific phosphatase (thymidine 5'-monophosphate) | H2O + thymidine 5'-monophosphate -> phosphate + thymidine | cytoplasm | - | - | -
5-methylcytosine deaminase | H+ + H2O + 5-methylcytosine -> ammonium + thymine | cytoplasm | - | FCY1 [YPR062W] | -
nucleoside diphosphate kinase | ATP + CDP -> ADP + CTP | cytoplasm | - | YNK1 [YKL067W] | -
nucleoside diphosphate kinase | ATP + dADP -> ADP + dATP | cytoplasm | - | YNK1 [YKL067W] | -
nucleoside diphosphate kinase | ATP + dCDP -> ADP + dCTP | cytoplasm | - | YNK1 [YKL067W] | -
nucleoside diphosphate kinase | ATP + dGDP -> ADP + dGTP | cytoplasm | - | YNK1 [YKL067W] | -
nucleoside diphosphate kinase | ATP + dTDP -> ADP + dTTP | cytoplasm | - | YNK1 [YKL067W] | -
nucleoside diphosphate kinase | ATP + GDP -> ADP + GTP | cytoplasm | - | YNK1 [YKL067W] | -
nucleoside diphosphate kinase | ATP + IDP -> ADP + ITP | cytoplasm | - | YNK1 [YKL067W] | -
nucleoside diphosphate kinase | ATP + dIDP <-> ADP + dITP | cytoplasm | - | YNK1 [YKL067W] | -
nucleoside diphosphate kinase | ATP + dUDP <-> ADP + dUTP | cytoplasm | - | YNK1 [YKL067W] | -

Genes: URA2, CPA2, CPA1, URA7, URA8, FCY1, DCD1, URA4, HAM1, DUT1, URA1, GDA1, YNK1, URA5, URA10, URA3, TRX2, RNR1, RNR4, RNR3, RNR2, CDC21, URA6, DEG1, PUS2, PUS4, PUS1, YGK1, YBR242W